AGORA 1.03 Streptococcus pneumoniae G54: genome-scale metabolic model of Streptococcus pneumoniae G54
AGORA reconstructs the metabolism of human gut microbes semi-automatically (Magnusdottir et al. 2017, PMID 27893703).

The model has 1207 reactions, 1021 metabolites and 648 genes. Metabolites by compartment: cytosol 870, extracellular space 151.

Subsystems (reactions, genes):
- Exchange/demand reaction: 160, 114
- Transport, extracellular: 159, 102
- Glycerophospholipid metabolism: 134, 18
- Fatty acid synthesis: 92, 3
- Nucleotide interconversion: 65, 30
- Cell wall biosynthesis: 53, 22
- Glycolysis/gluconeogenesis: 31, 35
- Folate metabolism: 29, 19
- Pyrimidine synthesis: 24, 18
- Arginine and proline metabolism: 23, 17
- Methionine and cysteine metabolism: 23, 18
- Valine, leucine, and isoleucine metabolism: 22, 13
- Starch and sucrose metabolism: 22, 12
- Pentose phosphate pathway: 21, 22
- Peptide metabolism: 18, 2
- Pyruvate metabolism: 17, 21
- Aminosugar metabolism: 15, 22
- NAD metabolism: 14, 10
- Vitamin B2 metabolism: 13, 11
- Pyrimidine catabolism: 13, 8
- Phenylalanine metabolism: 12, 14
- CoA synthesis: 11, 10
- Tryptophan metabolism: 11, 8
- Galactose metabolism: 11, 14
- Purine synthesis: 11, 10
- Glycine, serine, alanine, and threonine metabolism: 11, 14
- Fructose and mannose metabolism: 11, 12
- Plant polysaccharide degradation: 10, 6
- Lysine metabolism: 9, 5
- Purine catabolism: 9, 6
- Alanine and aspartate metabolism: 9, 9
- Thiamine metabolism: 9, 9
- Pentose and glucuronate interconversions: 8, 10
- Ubiquinone and other terpenoid-quinone biosynthesis: 8, 0
- Terpenoid backbone biosynthesis: 8, 1
- Propanoate metabolism: 7, 7
- Vitamin B12 metabolism: 7, 1
- Tyrosine metabolism: 6, 9
- Vitamin B6 metabolism: 6, 5
- Glutamate metabolism: 6, 5
- Squalene and cholesterol synthesis: 6, 7
- Citric acid cycle: 5, 2
- Nucleotide salvage pathway: 4, 4
- Urea cycle: 4, 3
- Glutathione metabolism: 3, 3
- Tetrahydrobiopterin metabolism: 3, 3
- Cholesterol metabolism: 3, 2
- Hyaluronan metabolism: 3, 0
- Lipopolysaccharide biosynthesis: 3, 3
- Miscellaneous: 3, 3
- Inositol phosphate metabolism: 3, 1
- Glyoxylate and dicarboxylate metabolism: 3, 2
- beta-Alanine metabolism: 2, 2
- Butanoate metabolism: 2, 5
- Fatty acid oxidation: 2, 3
- Ascorbate and aldarate metabolism: 2, 2
- Reactions with no subsystem: 2, 17
- Heme synthesis: 2, 3
- Histidine metabolism: 2, 2
- Nucleotide sugar metabolism: 2, 2
- Unassigned: 2, 2
- ROS detoxification: 2, 2
- Sulfur metabolism: 2, 3
- Benzoate degradation: 1, 1
- Biotin metabolism: 1, 3
- tRNA Charging: 1, 1
- Biosynthesis of siderophore group nonribosomal peptides: 1, 1
- Taurine and hypotaurine metabolism: 1, 1
- O-Glycan degradation: 1, 2
- Nitrogen metabolism: 1, 1
- Oxidative phosphorylation: 1, 1
- Vitamin A metabolism: 1, 4
- Lipoate metabolism: 1, 1
- Selenoamino acid metabolism: 1, 1
- Others: 1, 2
- CoA catabolism: 1, 1
- Bile acid synthesis: 1, 4

Biomass reaction biomass125: 0.0079397 10-Formyltetrahydrofolate + 0.0079397 2-Demethylmenaquinone 8 + 0.0079397 5-Methyltetrahydrofolate + 0.0079397 acyl carrier protein + 0.0018061 Peptidoglycan polymer (n subunits) + 0.0079397 Adenosylcobalamin + 0.0018061 Anteisoheptadecanoyllipoteichoic acid (n=24), linked, unsubstituted + 0.0018061 Anteisoheptadecanoyllipoteichoic acid (n=24), linked, N-acetyl-D-glucosamine + 0.0018061 Anteisoheptadecanoyllipoteichoic acid (n=24), linked, D-alanine substituted + 0.0018061 Anteisoheptadecanoyllipoteichoic acid (n=24), linked, glucose substituted + 0.26756 L-alanine + 0.0079397 S-Adenosyl-L-methionine + 0.1934 L-argininium(1+) + 0.14833 L-asparagine + 0.14833 L-aspartate(1-) + 41.2914 ATP + 0.0079397 calcium(2+) + 0.0079397 Chloride + 0.0085871 cardiolipin (tetraoctadecanoyl, n-C18:0) + 0.0085871 cardiolipin (14-methyl-hexadecanoyl, anteiso-C17) + 0.0085871 cardiolipin (15-methyl-hexadecanoyl, iso-C17) + 0.0079397 Coenzyme A + 0.0079397 Co2+ + 0.026124 CTP + 0.0079397 Cu2+ + 0.056954 L-cysteine + 0.016223 dATP + 0.010653 dCTP + 0.010653 dGTP + DNA replication + 0.016223 dTTP + 0.0079397 Flavin adenine dinucleotide oxidized + 0.0079397 Fe2+ + 0.0079397 Fe3+ + 0.26101 L-glutamine + 0.26101 L-glutamate(1-) + 0.40933 Glycine + 0.0018061 glycerol teichoic acid (n=45), linked, unsubstituted + 0.0018061 glycerol teichoic acid (n=45), linked, D-ala substituted + 0.0018061 glycerol teichoic acid (n=45), linked, glucose substituted + 0.0079397 Reduced glutathione + 0.042403 GTP + 41.257 proton + 0.081948 L-histidine + 0.0018061 Isoheptadecanoyllipoteichoic acid (n=24), linked, unsubstituted + 0.0018061 Isoheptadecanoyllipoteichoic acid (n=24), linked, N-acetyl-D-glucosamine + 0.0018061 Isoheptadecanoyllipoteichoic acid (n=24), linked, D-alanine substituted + 0.0018061 Isoheptadecanoyllipoteichoic acid (n=24), linked, glucose substituted + 0.27043 L-isoleucine + 0.0079397 potassium + 0.34746 L-leucine + 0.3237 L-lysinium(1+) + 0.1135 L-methionine + 0.0079397 magnesium + 0.0079397 Mn2+ + 0.0079397 Menaquinone 8 + 0.0079397 Nicotinamide adenine dinucleotide + 0.0079397 Nicotinamide adenine dinucleotide phosphate + 0.0085871 phosphatidylethanolamine (dioctadecanoyl, n-C18:0) + 0.0085871 Phosphatidylethanolamine (14-methyl-hexadecanoyl, anteiso-C17) + 0.0085871 Phosphatidylethanolamine (15-methyl-hexadecanoyl, iso-C17) + 0.0085871 Phosphatidylglycerol (dioctadecanoyl, n-C18:0) + 0.0085871 Phosphatidylglycerol (14-methyl-hexadecanoyl, anteiso-C17) + 0.0085871 Phosphatidylglycerol (15-methyl-hexadecanoyl, iso-C17) + 0.17619 L-phenylalanine + 0.0079397 Protoheme + 0.16103 L-proline + Protein biosynthesis + 0.0079397 Putrescine + 0.0079397 Pyridoxal 5-phosphate + 0.0079397 Ubiquinone-8 + 0.0079397 Riboflavin + RNA transcription + 0.21675 L-serine + 0.0079397 Siroheme + 0.0079397 sulfate + 0.0079397 Spermidine + 0.0018061 Stearoyllipoteichoic acid (n=24), linked, unsubstituted + 0.0018061 Stearoyllipoteichoic acid (n=24), linked, N-acetyl-D-glucosamine + 0.0018061 Stearoyllipoteichoic acid (n=24), linked, D-alanine substituted + 0.0018061 Stearoyllipoteichoic acid (n=24), linked, glucose substituted + 0.0018061 minor teichoic acid (acetylgalactosamine glucose phosphate, n=30) + 0.0079397 5,6,7,8-Tetrahydrofolate + 0.0079397 Thiamine diphosphate + 0.18684 L-threonine + 0.054496 L-tryptophan + 0.11104 L-tyrosine + 0.0018061 Undecaprenyl diphosphate + 0.028225 UTP + 0.30772 L-valine + 0.0079397 Zinc => 0.0072242 Peptidoglycan polymer (n-1 subunits) + 41.257 ADP + 0.0079397 apoprotein + Produced biomass + 0.0079397 Cobinamide + 0.0079397 5,6-Dimethylbenzimidazole + 45.354 Water + 41.2491 hydrogenphosphate + 0.1849 Diphosphate